A KEGG organism pathway
Organism: Candidate division TM6 bacterium GW2011_GWF2_28_16 (Prokaryotes > Bacteria > Bacteria incertae sedis > Bacteria candidate phyla)
Projected from a reference pathway through KEGG orthologs, so not all of it need apply to this organism.
Only part of this genome's gene assignments is listed here.

## Reactions
L-Alanine <=> D-Alanine (R00401, EC 5.1.1.1). Catalysed by alanine racemase: US01_C0001G0573.
D-Alanine => D-Alanyl-D-alanine. ATP + 2 D-Alanine <=> ADP + Orthophosphate + D-Alanyl-D-alanine (R01150, EC 6.3.2.4). Catalysed by D-alanine-D-alanine ligase: US01_C0001G0145.
L-Aspartate <=> D-Aspartate (R00491, EC 5.1.1.13). Catalysed by aspartate racemase: US01_C0001G0063.

This pathway is D-Amino acid metabolism - Candidate division TM6 bacterium GW2011_GWF2_28_16.
KEGG pathway tmg00470
Class: Metabolism > Metabolism of other amino acids
